One subsystem of model_ppu4 (SystemsBioinformatics/pub-data), a genome-scale metabolic model of Pseudomonas putida KT2440: 10 reactions and 12 genes.

- Pyruvate + 4-Aminobutanoate ⇌ L-Alanine + Succinate semialdehyde in the C 00001. R10178 (4-Aminobutanoate+Pyruvate<=>Succinatesemialdehyde+L-Alanine), encoded by PP_2799. KEGG R10178.
- 4-Aminobutanoate + 2-Oxoglutarate ⇌ L-Glutamate + Succinate semialdehyde in the C 00001. R01648 (4-Aminobutanoate+2-Oxoglutarate<=>Succinatesemialdehyde+L-Glutamate), encoded by PP_4108. KEGG R01648.
- L-Glutamate + H2O + NADP+ ⇌ Ammonia + 2-Oxoglutarate + H+ + NADPH in the C 00001. R00248 (L-Glutamate+NADP++H2O<=>2-Oxoglutarate+Ammonia+NADPH+H+), encoded by PP_0269 or PP_1374 or PP_0675 or PP_5075. KEGG R00248.
- 2 L-Glutamate + NADP+ ⇌ 2-Oxoglutarate + L-Glutamine + H+ + NADPH in the C 00001. R00114 (2L-Glutamate+NADP+<=>L-Glutamine+2-Oxoglutarate+NADPH+H+), encoded by PP_0269 or PP_1374 or PP_5075. KEGG R00114.
- L-Glutamine + H2O ⇌ Ammonia + L-Glutamate in the C 00001. R00256 (L-Glutamine+H2O<=>L-Glutamate+Ammonia), encoded by PP_5075 or PP_1842 or PP_0269 or PP_1374 or PP_1750. KEGG R00256.
- L-Aspartate + ATP + L-Glutamine + H2O ⇌ L-Asparagine + L-Glutamate + Diphosphate + AMP in the C 00001. R00578 (ATP+L-Aspartate+L-Glutamine+H2O<=>AMP+Diphosphate+L-Asparagine+L-Glutamate), encoded by PP_1750. KEGG R00578.
- L-Asparagine + H2O ⇌ L-Aspartate + Ammonia in the C 00001. R00485 (L-Asparagine+H2O<=>L-Aspartate+Ammonia), encoded by PP_1160 or PP_0495. KEGG R00485.
- L-Aspartate + Ammonia + ATP ⇌ L-Asparagine + Diphosphate + AMP in the C 00001. R00483 (ATP+L-Aspartate+Ammonia<=>AMP+Diphosphate+L-Asparagine), encoded by PP_1750. KEGG R00483.
- Succinate semialdehyde + H2O + NADP+ ⇌ Succinate + H+ + NADPH in the C 00001. R00714 (Succinatesemialdehyde+NADP++H2O<=>Succinate+NADPH+H+), encoded by PP_4422. KEGG R00714.
- Succinate semialdehyde + NAD+ + H2O ⇌ Succinate + H+ + NADH in the C 00001. R00713 (Succinatesemialdehyde+NAD++H2O<=>Succinate+NADH+H+), encoded by PP_2488. KEGG R00713.

Subsystem: Alanine, aspartate and glutamate metabolism